One subsystem of The Consensus Genome-Scale Metabolic Model of Yeast (kaistsystemsbiology/MEResource), a genome-scale metabolic model of Saccharomyces cerevisiae S288C: 6 reactions and 9 genes.
The model file names no subsystems; reactions are grouped by the subsystem or pathway that their identifiers have in BiGG, VMH, KEGG or MetaCyc, so a group may be only a fragment of its pathway.

1. 2,5-diamino-6-ribosylamino-4(3H)-pyrimidinone 5'-phosphate reductase (NADPH), EC 1.1.1.302
   2,5-diamino-4-hydroxy-6-(5-phosphoribosylamino)pyrimidine + H+ + NADPH → 2,5-diamino-6-(5-phosphono)ribitylamino-4(3H)-pyrimidinone + NADP(+)  (cytoplasm)
   Genes: RIB7 [YBR153W]
   Evidence: PMID 9068650

2. 2,5-diamino-6-ribitylamino-4(3H)-pyrimidinone 5'-phosphate deaminase, EC 3.5.4.26, 5.4.99.28
   2,5-diamino-6-(5-phosphono)ribitylamino-4(3H)-pyrimidinone + H+ + H2O → 5-amino-6-(5-phosphoribitylamino)uracil + ammonium  (cytoplasm)
   Genes: RIB2 [YOL066C]
   Evidence: PMID 9068650

3. acid phosphatase (secreted), EC 3.1.3.2
   FMN + H2O → phosphate + riboflavin  (extracellular)
   Genes: PHO5 [YBR093C] or PHO11 [YAR071W] or PHO3 [YBR092C] or PHO12 [YHR215W]
   Evidence: PMID 13405892

4. riboflavin kinase, EC 2.7.1.26
   ATP + riboflavin → ADP + FMN + H+  (mitochondrion)
   Genes: FMN1 [YDR236C]

5. FMN adenylyltransferase
   ATP + FMN + H+ → diphosphate + FAD  (mitochondrion)
   Genes: FAD1 [YDL045C]

6. riboflavin-5-phosphate phosphohydrolase, EC 3.1.3.2
   FMN + H2O ⇌ phosphate + riboflavin  (cytoplasm)
   Genes: DIA3 [YDL024C]

Subsystem: Riboflavin metabolism